Unassigned in Escherichia coli W
Subsystem of AGORA2 Escherichia coli W, a genome-scale metabolic model of Escherichia coli W, version 2.01. It holds 5 reactions and 3 genes.

- ATP + H+ + Propionate => Propinol adenylate + Diphosphate in the cytosol. Propanoate:CoA ligase (AMP-forming) irreversible, encoded by WFL_RS22645.
- Propinol adenylate + CoA <=> AMP + H+ + Propanoyl-CoA in the cytosol. Propinol Adenylate:Coa Ligase (AMP-Forming) Ec:6.2.1.17 Ec:6.2.1.1, encoded by WFL_RS22645. MetaNetX MNXR5630.
- ATP + D-glycerate => 3-Phospho-D-glycerate + ADP + H+ in the cytosol. ATP:(R)-Glycerate 3-Phosphotransferase Ec:2.7.1.31, encoded by WFL_RS02995. MetaNetX MNXR2756.
- Isocitrate + NADP+ <=> oxalatosuccinate(3-) + H+ + NADPH in the cytosol. Isocitrate:NADP+ Oxidoreductase (Decarboxylating) Ec:1.1.1.42, encoded by WFL_RS06370. KEGG R01899; MetaNetX MNXR105340.
- oxalatosuccinate(3-) + H+ => 2-Oxoglutarate + CO2 in the cytosol. Oxalosuccinate:NADP+ Oxidoreductase (Decarboxylating) Ec:1.1.1.42, encoded by WFL_RS06370. KEGG R00268; MetaNetX MNXR105305.